KB18 (AGStecher/OMM12-Resource): poly(ribitol phosphate) wall teichoic acid biosynthesis I (B. subtilis)
Organism: Acutalibacter muris
4 reactions and 11 genes.

reaction | equation | compartment | EC | gene rule | PMID
ATP phosphohydrolase (protein-secreting) | H2O + ATP -> H+ + ADP + Phosphate | cytosol | 7.1.2.2, 3.6.3.14 | ((QQR28727_1 or QQR28768_1) and QQR28766_1) or QQR28813_1 or QQR28826_1 or QQR29361_1 or QQR30650_1 or QQR31543_1 or QQR31797_1 or QQR32086_1 | -
UDP-N-acetyl-D-glucosamine 2-epimerase | H2O + UDP-N-acetylglucosamine -> UDP + N-Acetyl-D-mannosamine | cytosol | 5.1.3.14 | QQR28869_1 | -
UDP-N-acetyl-D-glucosamine 2-epimerase | UDP-N-acetylglucosamine <-> UDP-N-acetyl-D-mannosamine | cytosol | 5.1.3.14 | QQR28869_1 | -
N-acetyl-D-mannosamine N-acetylmannosaminohydrolase | H2O + UDP-N-acetyl-D-mannosamine -> UDP + N-Acetyl-D-mannosamine | cytosol | 5.1.3.14 | QQR28869_1 | -